Cell Envelope Biosynthesis in an organism or community that the file does not name
Subsystem of SRR9220025.asm1 (Gibbons-Lab/2021_microbiome_course_data), a genome-scale metabolic model of an organism or community that the file does not name. It holds 41 reactions and 26 genes.
The model file names no subsystems; reactions are grouped by the subsystem or pathway that their identifiers have in BiGG, VMH, KEGG or MetaCyc, so a group may be only a fragment of its pathway.

- (R)-3-Hydroxyoctanoyl-[acyl-carrier protein] => H2O + Trans-Oct-2-enoyl-[acyl-carrier protein] in the cytosol. 3-hydroxyacyl-[acyl-carrier-protein] dehydratase (n-C8:0) (EC 2.3.1.-, 2.3.1.85, 2.3.1.86, 4.2.1.58, 4.2.1.59, 4.2.1.61), encoded by k141_7_21.
- H+ + NADH + Trans-Oct-2-enoyl-[acyl-carrier protein] => NAD+ + Octanoyl-ACP (n-C8:0ACP) in the cytosol. Enoyl-[acyl-carrier-protein] reductase (NADH) (n-C8:0) (EC 2.3.1.-), encoded by k141_50_28.
- H2O + Octanoyl-ACP (n-C8:0ACP) => Acyl carrier protein + H+ + Octanoate (n-C8:0) in the cytosol. Fatty-acyl-ACP hydrolase (EC 3.1.2.21), no gene assigned.
- Acyl carrier protein + ATP + Tetradecenoate (n-C14:1) => AMP + Diphosphate + Cis-tetradec-7-enoyl-[acyl-carrier protein] (n-C14:1) in the cytosol. Acyl-[acyl-carrier-protein] synthetase  (n-C14:1) (EC 6.2.1.20), encoded by k141_53_35.
- Acyl carrier protein + ATP + Hexadecenoate (n-C16:1) => AMP + Cis-hexadec-9-enoyl-[acyl-carrier protein] (n-C16:1) + Diphosphate in the cytosol. Acyl-[acyl-carrier-protein] synthetase  (n-C16:1), encoded by k141_53_35.
- Acyl carrier protein + ATP + Dodecanoate (n-C12:0) => AMP + Dodecanoyl-ACP (n-C12:0ACP) + Diphosphate in the cytosol. Acyl-[acyl-carrier-protein] synthetase  (n-C12:0) (EC 6.2.1.), encoded by k141_53_35.
- Acyl carrier protein + ATP + Octanoate (n-C8:0) => AMP + Octanoyl-ACP (n-C8:0ACP) + Diphosphate in the cytosol. Acyl-[acyl-carrier-protein] synthetase  (n-C8:0) (EC 6.2.1.), encoded by k141_53_35.
- H+ + NADPH + Trans-Oct-2-enoyl-[acyl-carrier protein] => NADP+ + Octanoyl-ACP (n-C8:0ACP) in the cytosol. Enoyl-[acyl-carrier-protein] reductase (NADPH) (n-C8:0) (EC 2.3.1.86), encoded by k141_50_28.
- 2 D-Alanine + ATP <=> ADP + D-Alanyl-D-alanine + H+ + Phosphate in the cytosol. D-alanine-D-alanine ligase (reversible) (EC 6.3.2.4), encoded by k141_65_14.
- D-Alanyl-D-alanine + ATP + UDP-N-acetylmuramoyl-L-alanyl-D-gamma-glutamyl-meso-2,6-diaminopimelate => ADP + H+ + Phosphate + UDP-N-acetylmuramoyl-L-alanyl-D-glutamyl-meso-2,6-diaminopimeloyl-D-alanyl-D-alanine in the cytosol. UDP-N-acetylmuramoyl-L-alanyl-D-glutamyl-meso-2,6-diaminopimeloyl-D-alanyl-D-alanine synthetase (EC 6.3.2.10), encoded by k141_65_15.
- Undecaprenyl phosphate + UDP-N-acetylmuramoyl-L-alanyl-D-glutamyl-meso-2,6-diaminopimeloyl-D-alanyl-D-alanine => Undecaprenyl-diphospho-N-acetylmuramoyl-L-alanyl-D-glutamyl-meso-2,6-diaminopimeloyl-D-alanyl-D-alanine + UMP in the cytosol. Phospho-N-acetylmuramoyl-pentapeptide-transferase (meso-2,6-diaminopimelate) (EC 2.7.8.13), encoded by k141_35_51.
- UDP-N-acetyl-D-glucosamine + Undecaprenyl-diphospho-N-acetylmuramoyl-L-alanyl-D-glutamyl-meso-2,6-diaminopimeloyl-D-alanyl-D-alanine => H+ + Undecaprenyl-diphospho-N-acetylmuramoyl-(N-acetylglucosamine)-L-ala-D-glu-meso-2,6-diaminopimeloyl-D-ala-D-ala + UDP in the cytosol. UDP-N-acetylglucosamine-N-acetylmuramyl-(pentapeptide)pyrophosphoryl-undecaprenol N-acetylglucosamine transferase (EC 2.4.1.227), encoded by k141_35_53.
- ATP [cytosol] + CoA [cytosol] + Dodecanoate (n-C12:0) [periplasm] + H+ [periplasm] => AMP [cytosol] + Dodecanoyl-CoA (n-C12:0CoA) [cytosol] + H+ [cytosol] + Diphosphate [cytosol]. Fatty-acid-CoA ligase (dodecanoate transport via vectoral Co-A coupling), encoded by k141_35_9 or k141_50_186.
- Dodecanoyl-CoA (n-C12:0CoA) + H2O => CoA + Dodecanoate (n-C12:0) + H+ in the cytosol. Fatty-acid-CoA thioesterase (dodecanoate) (EC 3.1.2.2), no gene assigned.
- ATP [cytosol] + CoA [cytosol] + H+ [periplasm] + Tetradecanoate (n-C14:0) [periplasm] => AMP [cytosol] + H+ [cytosol] + Diphosphate [cytosol] + Tetradecanoyl-CoA (n-C14:0CoA) [cytosol]. Fatty-acid-CoA ligase (tetradecanoate transport via vectoral Co-A coupling), encoded by k141_35_9 or k141_50_186.
- H2O + Tetradecanoyl-CoA (n-C14:0CoA) => CoA + H+ + Tetradecanoate (n-C14:0) in the cytosol. Fatty-acid-CoA thioesterase (tetradecanoate) (EC 3.1.2.2), no gene assigned.
- ATP [cytosol] + CoA [cytosol] + H+ [periplasm] + Tetradecenoate (n-C14:1) [periplasm] => AMP [cytosol] + H+ [cytosol] + Diphosphate [cytosol] + Tetradecenoyl-CoA (n-C14:1CoA) [cytosol]. Fatty-acid-CoA ligase (tetradecenoate transport via vectoral Co-A coupling), encoded by k141_35_9 or k141_50_186.
- H2O + Tetradecenoyl-CoA (n-C14:1CoA) => CoA + H+ + Tetradecenoate (n-C14:1) in the cytosol. Fatty-acid-CoA thioesterase (tetradecenoate), no gene assigned.
- ATP [cytosol] + CoA [cytosol] + H+ [periplasm] + Hexadecanoate (n-C16:0) [periplasm] => AMP [cytosol] + H+ [cytosol] + Palmitoyl-CoA (n-C16:0CoA) [cytosol] + Diphosphate [cytosol]. Fatty-acid-CoA ligase (hexadecanoate transport via vectoral Co-A coupling), encoded by k141_35_9 or k141_50_186.
- H2O + Palmitoyl-CoA (n-C16:0CoA) => CoA + H+ + Hexadecanoate (n-C16:0) in the cytosol. Fatty-acid-CoA thioesterase (hexadecanoate) (EC 3.1.2.2, 3.1.2.22), no gene assigned.
- ATP [cytosol] + CoA [cytosol] + H+ [periplasm] + Hexadecenoate (n-C16:1) [periplasm] => AMP [cytosol] + H+ [cytosol] + Hexadecenoyl-CoA (n-C16:1CoA) [cytosol] + Diphosphate [cytosol]. Fatty-acid-CoA ligase (hexadecenoate transport via vectoral Co-A coupling), encoded by k141_35_9 or k141_50_186.
- H2O + Hexadecenoyl-CoA (n-C16:1CoA) => CoA + H+ + Hexadecenoate (n-C16:1) in the cytosol. Fatty-acid-CoA thioesterase (hexadecenoate), no gene assigned.
- ATP [cytosol] + CoA [cytosol] + H+ [periplasm] + Octadecanoate (n-C18:0) [periplasm] => AMP [cytosol] + H+ [cytosol] + Diphosphate [cytosol] + Stearoyl-CoA (n-C18:0CoA) [cytosol]. Fatty-acid-CoA ligase (octadecanoate transport via vectoral Co-A coupling), encoded by k141_35_9 or k141_50_186.
- H2O + Stearoyl-CoA (n-C18:0CoA) => CoA + H+ + Octadecanoate (n-C18:0) in the cytosol. Fatty-acid-CoA thioesterase (octadecanoate) (EC 3.1.2.2), no gene assigned.
- ATP [cytosol] + CoA [cytosol] + H+ [periplasm] + Octadecenoate (n-C18:1) [periplasm] => AMP [cytosol] + H+ [cytosol] + Octadecenoyl-CoA (n-C18:1CoA) [cytosol] + Diphosphate [cytosol]. Fatty-acid-CoA ligase (octadecenoate transport via vectoral Co-A coupling), encoded by k141_35_9 or k141_50_186.
- H2O + Octadecenoyl-CoA (n-C18:1CoA) => CoA + H+ + Octadecenoate (n-C18:1) in the cytosol. Fatty-acid-CoA thioesterase (octadecenoate), no gene assigned.
- ATP [cytosol] + CoA [cytosol] + H+ [periplasm] + Hexanoate (n-C6:0) [periplasm] => AMP [cytosol] + H+ [cytosol] + Hexanoyl-CoA (n-C6:0CoA) [cytosol] + Diphosphate [cytosol]. Fatty-acid-CoA ligase (hexanoate transport via vectoral Co-A coupling), encoded by k141_35_9 or k141_50_186.
- Acetyl-CoA + D-Glucosamine 1-phosphate => N-Acetyl-D-glucosamine 1-phosphate + CoA + H+ in the cytosol. Glucosamine-1-phosphate N-acetyltransferase (EC 2.3.1.157, 2.3.1.4), encoded by k141_14_97.
- N-Acetyl-D-glucosamine 1-phosphate + H+ + UTP => Diphosphate + UDP-N-acetyl-D-glucosamine in the cytosol. UDP-N-acetylglucosamine diphosphorylase (EC 2.7.7.23), encoded by k141_14_97.
- Phosphoenolpyruvate + UDP-N-acetyl-D-glucosamine => Phosphate + UDP-N-acetyl-3-O-(1-carboxyvinyl)-D-glucosamine in the cytosol. UDP-N-acetylglucosamine 1-carboxyvinyltransferase (EC 2.5.1.7), encoded by k141_37_159 or k141_37_37.
- H+ + NADPH + UDP-N-acetyl-3-O-(1-carboxyvinyl)-D-glucosamine => NADP+ + UDP-N-acetylmuramate in the cytosol. UDP-N-acetylenolpyruvoylglucosamine reductase (EC 1.3.1.98), encoded by k141_40_55.
- L-Alanine + ATP + UDP-N-acetylmuramate => ADP + H+ + Phosphate + UDP-N-acetylmuramoyl-L-alanine in the cytosol. UDP-N-acetylmuramoyl-L-alanine synthetase (EC 6.3.2.8), encoded by k141_17_76.
- ATP + D-Glutamate + UDP-N-acetylmuramoyl-L-alanine => ADP + H+ + Phosphate + UDP-N-acetylmuramoyl-L-alanyl-D-glutamate in the cytosol. UDP-N-acetylmuramoyl-L-alanyl-D-glutamate synthetase (EC 6.3.2.9), encoded by k141_35_52.
- Meso-2,6-Diaminoheptanedioate + ATP + UDP-N-acetylmuramoyl-L-alanyl-D-glutamate => ADP + H+ + Phosphate + UDP-N-acetylmuramoyl-L-alanyl-D-gamma-glutamyl-meso-2,6-diaminopimelate in the cytosol. UDP-N-acetylmuramoyl-L-alanyl-D-glutamyl-meso-2,6-diaminopimelate synthetase (EC 6.3.2.13), encoded by k141_30_24 or k141_65_15.
- D-Glucose 1-phosphate + H+ + UTP => Diphosphate + UDPglucose in the cytosol. UTP-glucose-1-phosphate uridylyltransferase (irreversible) (EC 2.7.7.64, 2.7.7.9), encoded by k141_35_87 or k141_37_6 or k141_4_31 or (k141_37_6 and k141_4_31).
- D-Fructose 6-phosphate + L-Glutamine => D-Glucosamine 6-phosphate + L-Glutamate in the cytosol. Glutamine-fructose-6-phosphate transaminase (EC 2.6.1.16), encoded by k141_17_9 or k141_4_38.
- D-Glucosamine 1-phosphate <=> D-Glucosamine 6-phosphate in the cytosol. Phosphoglucosamine mutase (EC 5.4.2.10), encoded by k141_17_6.
- D-Glutamate <=> L-Glutamate in the cytosol. Glutamate racemase (EC 5.1.1.3), encoded by k141_50_22.
- H2O + 1D-myo-Inositol 1-phosphate => Myo-Inositol + Phosphate in the cytosol. Myo-inositol 1-phosphatase (EC 3.1.3.25), encoded by k141_29_8.
- H2O + Undecaprenyl diphosphate => H+ + Phosphate + Undecaprenyl phosphate in the cytosol. Undecaprenyl-diphosphatase, encoded by k141_29_30 or k141_30_15.
- H2O + Undecaprenyl diphosphate => H+ + Phosphate + Undecaprenyl phosphate in the extracellular space. Undecaprenyl-diphosphatase (periplasm), encoded by k141_29_30.